A KEGG organism pathway
Organism: Bacillus anthracis CDC 684 (Prokaryotes > Bacteria > Bacilli > Bacillus)
Genes are placed on KEGG's reference pathway by orthology. The organism may not use every step.

## Reactions
- Parathion => Paraoxon. Parathion + [Reduced NADPH---hemoprotein reductase] + Oxygen <=> Paraoxon + [Oxidized NADPH---hemoprotein reductase] + Sulfur + H2O (R05259, EC 1.14.14.1). Catalysed by cytochrome P450 / NADPH-cytochrome P450 reductase: cypD (BAMEG_1392).
- Benzamide => Benzoate. Benzamide + H2O <=> Benzoate + Ammonia (R05590, EC 3.5.1.4). Catalysed by amidase: BAMEG_2519, BAMEG_2001, BAMEG_2669.
- 3-Hydroxy-5-oxohexanoate => 3-Hydroxy-5-oxohexanoyl-CoA. 3-Hydroxy-5-oxohexanoate + Acetyl-CoA <=> 3-Hydroxy-5-oxohexanoyl-CoA + Acetate (R07832, EC 2.8.3.8). Catalysed by acetate CoA/acetoacetate CoA-transferase alpha subunit: atoD (BAMEG_2299); acetate CoA/acetoacetate CoA-transferase beta subunit: BAMEG_2298.

Name of this pathway: Aminobenzoate degradation - Bacillus anthracis CDC 684
KEGG pathway bah00627
Class: Metabolism > Xenobiotics biodegradation and metabolism
